. (ModelSEED/MicrobiomeNotebooks): genome-scale metabolic model of Bacteroides stercoris ATCC 43183
File Bacteroides-stercoris-ATCC-43183-MAF-2 in the GitHub repository ModelSEED/MicrobiomeNotebooks.

The model has 1161 reactions, 1135 metabolites and 765 genes. Metabolites by compartment: cytosol 1068, extracellular 67.
The model file names no subsystems; reactions are grouped by the subsystem or pathway that their identifiers have in BiGG, VMH, KEGG or MetaCyc, so a group may be only a fragment of its pathway.

Subsystems (reactions, genes):
- Reactions with no subsystem: 258, 219
- Transport: 77, 86
- Exchange and demand reactions: 72, 0
- Purine metabolism: 63, 45
- Pyrimidine metabolism: 53, 31
- Fatty acid biosynthesis: 38, 14
- Porphyrin and chlorophyll metabolism: 30, 19
- Galactose metabolism: 23, 22
- Glycine, serine and threonine metabolism: 23, 22
- Arginine and proline metabolism: 22, 18
- Alanine, aspartate and glutamate metabolism: 19, 37
- Phenylalanine, tyrosine and tryptophan biosynthesis: 19, 19
- Cysteine and methionine metabolism: 18, 20
- Folate biosynthesis: 17, 16
- Amino sugar and nucleotide sugar metabolism: 17, 19
- Lysine biosynthesis: 17, 9
- Glycolysis / Gluconeogenesis: 16, 22
- Nicotinate and nicotinamide metabolism: 15, 15
- Pentose and glucuronate interconversions: 14, 17
- Histidine metabolism: 14, 14
- Valine, leucine and isoleucine biosynthesis: 14, 9
- Pantothenate and CoA biosynthesis: 13, 9
- Terpenoid backbone biosynthesis: 13, 9
- Pentose phosphate pathway: 13, 13
- Fructose and mannose metabolism: 12, 9
- Starch and sucrose metabolism: 11, 15
- Methane metabolism: 11, 6
- Lipopolysaccharide biosynthesis: 11, 13
- Citrate cycle (TCA cycle): 10, 13
- Riboflavin metabolism: 10, 5
- One carbon pool by folate: 10, 8
- Glycerophospholipid metabolism: 10, 8
- Pyruvate metabolism: 9, 9
- biotin biosynthesis I: 9, 7
- Thiamine metabolism: 8, 7
- Fatty Acid Degradation: 8, 1
- Propanoate metabolism: 8, 10
- Glyoxylate and dicarboxylate metabolism: 8, 5
- Peptidoglycan biosynthesis: 7, 6
- Streptomycin biosynthesis: 7, 8
- Vitamin B6 metabolism: 7, 6
- Biotin metabolism: 7, 6
- Ubiquinone and other terpenoid-quinone biosynthesis: 6, 10
- methanofuran biosynthesis: 6, 0
- Valine, leucine and isoleucine degradation: 5, 4
- Benzoate degradation: 5, 1
- Phosphonate and phosphinate metabolism: 4, 4
- Butanoate metabolism: 4, 8
- archaetidylserine and archaetidylethanolamine biosynthesis: 4, 0
- superpathway of chorismate metabolism: 3, 3
- Lysine degradation: 3, 2
- Tryptophan metabolism: 3, 1
- D-Glutamine and D-glutamate metabolism: 3, 3
- glycerol-3-phosphate to cytochrome bo oxidase electron transfer: 2, 3
- Taurine and hypotaurine metabolism: 2, 2
- Inositol phosphate metabolism: 2, 1
- Phenylalanine metabolism: 2, 6
- Carbon fixation in photosynthetic organisms: 2, 3
- Nitrogen metabolism: 2, 1
- Sulfur metabolism: 2, 5
- Tyrosine metabolism: 2, 1
- D-Alanine metabolism: 2, 2
- aerobic respiration I (cytochrome c): 2, 4
- beta-Alanine metabolism: 2, 2
- long-chain fatty acid activation: 2, 5
- thiazole biosynthesis II (aerobic bacteria): 2, 2
- tetrahydromethanopterin biosynthesis: 2, 2
- archaetidylinositol biosynthesis: 2, 1
- coenzyme M biosynthesis I: 2, 0
- methylglyoxal degradation VI: 1, 1
- S-adenosyl-L-methionine cycle I: 1, 1
- superpathway of (Kdo)2-lipid A biosynthesis: 1, 1
- 2-deoxy-D-glucose 6-phosphate degradation: 1, 2
- spermine and spermidine degradation I: 1, 1
- Steroid hormone biosynthesis: 1, 4
- L-lysine biosynthesis I: 1, 1
- 1,3-propanediol biosynthesis (engineered): 1, 1
- superoxide radicals degradation: 1, 1
- rubber biosynthesis: 1, 1
- Glutathione metabolism: 1, 6
- heterolactic fermentation: 1, 1
- superpathway of methylglyoxal degradation: 1, 1
- ophiobolin F biosynthesis: 1, 1
- enterobacterial common antigen biosynthesis: 1, 2
- phenylmercury acetate degradation: 1, 3
- Carbon fixation pathways in prokaryotes: 1, 2
- Glycerolipid metabolism: 1, 1
- Aminobenzoate degradation: 1, 2
- 9-decynoate biosynthesis: 1, 1
- muropeptide degradation: 1, 1
- sedoheptulose bisphosphate bypass: 1, 3
- superpathway of purine nucleotides de novo biosynthesis II: 1, 1
- pentose phosphate pathway (oxidative branch) I: 1, 1
- Sphingolipid metabolism: 1, 1
- lactate biosynthesis (archaea): 1, 1
- pyruvate fermentation to acetate and lactate I: 1, 1
- superpathway of branched chain amino acid biosynthesis: 1, 1
- ATP biosynthesis: 1, 7
- thiamine diphosphate biosynthesis I (E. coli): 1, 1
- biotin biosynthesis II: 1, 1
- thiazole biosynthesis I (facultative anaerobic bacteria): 1, 1
- methylerythritol phosphate pathway I: 1, 1
- UDP-N-acetyl-beta-L-fucosamine biosynthesis: 1, 1
- lipoate biosynthesis and incorporation III (Bacillus): 1, 1
- mycobacterial sulfolipid biosynthesis: 1, 1
- thioredoxin pathway: 1, 1
- glycogen degradation I: 1, 2
- thiazole component of thiamine diphosphate biosynthesis I: 1, 1
- phosphopantothenate biosynthesis III (archaebacteria): 1, 1
- aminopropanol phosphate biosynthesis II: 1, 0
- L-lysine degradation VII: 1, 0

Biomass reaction GramNegativeBiomass: 0.0332 DNA + 0.6256 Protein + 0.2202 mRNA + 0.00548423 CoM + 0.00548423 5-O-({[(2S)-1-{[(1S)-1-carboxylato-4-{[(1S)-1-carboxylato-4-{[(1S)-1,3-dicarboxylatopropyl]amino}-4-oxobutyl]amino}-4-oxobutyl]amino}-1-oxopropan-2-yl]oxy}phosphinato)-1-deoxy-1-(8-hydroxy-2,4-dioxo-2H-pyrimido[4,5-b]quinolin-3-id-10(4H)-yl)-D-ribitol + 0.00548423 Calomide + 0.00548423 HTP + 0.00548423 Tetrahydrofolate + 0.00548423 Acetyl-CoA + 0.00548423 CoA + 0.00548423 NAD + 0.00548423 NADH + 0.00548423 NADP + 0.00548423 NADPH + 0.00548423 Succinyl-CoA + 0.00548423 methanofuran b + 0.00548423 Putrescine + 0.00548423 Spermidine + 0.00548423 ACP + 0.0106068 2,3-bis-O-geranylgeranyl-sn-glycero-1-phosphoethanolamine + 0.0106068 (2S)-2,3-bis{[(3R,7R,11R)-3,7,11,15-tetramethylhexadecyl]oxy}propyl (1S,2R,3S,4S,5R,6R)-2,3,4,6-tetrahydroxy-5-(phosphonatooxy)cyclohexyl phosphate + 0.0106068 2,3-O-diphytanyl-sn-glycero-1-phospho-myo-inositol + 0.0106068 2,3-O-phytanyl-sn-glycero-1-phosphoethanolamine + 0.0106068 (2S,8S,12E,16E,20E)-2-azaniumyl-13,17,21,25-tetramethyl-5-oxido-8-{[(2E,6E,10E)-3,7,11,15-tetramethylhexadeca-2,6,10,14-tetraen-1-yl]oxy}-4,6,10-trioxa-5-phosphahexacosa-12,16,20,24-tetraen-1-oate 5-oxide + 0.0106068 (2S,8S,13R,17R,21R)-2-azaniumyl-13,17,21,25-tetramethyl-5-oxido-8-{[(3R,7R,11R)-3,7,11,15-tetramethylhexadecyl]oxy}-4,6,10-trioxa-5-phosphahexacosan-1-oate 5-oxide + 0.00432681 UDP-glucose + 0.00432681 UDP-galactose + 0.00432681 UDP-N-acetyl-D-galactosamine + 0.00432681 UDPglucuronate + 40 ATP + 40 H2O => 0.00548423 Dimethylbenzimidazole + 0.00548423 Cobinamide + 39.9945 ADP + 0.00548423 apo-ACP + 39.9945 Phosphate + 40 H+ + Biomass